One subsystem of TRUNC_070 (petemeng/metagenomics-best-practices), a genome-scale metabolic model of an organism or community that the file does not name: 3 reactions and 1 gene.

- H+ + NADH + Maleylacetate => NAD + 3-Oxoadipate in the cytosol. 3-oxoadipate:NAD+ oxidoreductase (EC 1.3.1.32), encoded by TRUNC_070__k141_48685_4.
- H+ + NADPH + Maleylacetate => NADP + 3-Oxoadipate in the cytosol. 3-oxoadipate:NADP+ oxidoreductase (EC 1.3.1.32), encoded by TRUNC_070__k141_48685_4.
- H+ + NADH + 5-Methylmaleylacetate => NAD + 2-Methyl-3-oxoadipate in the cytosol. maleylacetate reductase (EC 1.3.1.32), encoded by TRUNC_070__k141_48685_4.

Subsystem: 4-sulfocatechol degradation